Reactions with no subsystem in Saccharomyces cerevisiae (part 8 of 11)
Subsystem of Saccharomyces_cerevisiae (Yeast-Species-GEMs, yeastGEM), a genome-scale metabolic model of Saccharomyces cerevisiae. It holds 1897 reactions and 414 genes.

1298. TAG (1-18:1, 2-18:1, 3-18:0) transport, ER membrane-lipid particle
   triglyceride (1-18:1, 2-18:1, 3-18:0) [endoplasmic reticulum membrane] <=> triglyceride (1-18:1, 2-18:1, 3-18:0) [lipid particle]

1299. TAG (1-18:1, 2-18:1, 3-18:1) transport, ER membrane-lipid particle
   triglyceride (1-18:1, 2-18:1, 3-18:1) [endoplasmic reticulum membrane] <=> triglyceride (1-18:1, 2-18:1, 3-18:1) [lipid particle]

1300. ergosteryl palmitoleate transport, ER membrane-lipid particle
   ergosteryl palmitoleate [endoplasmic reticulum membrane] <=> ergosteryl palmitoleate [lipid particle]

1301. ergosteryl oleate transport, ER membrane-lipid particle
   ergosteryl oleate [endoplasmic reticulum membrane] <=> ergosteryl oleate [lipid particle]

1302. episteryl palmitoleate transport, ER membrane-lipid particle
   episteryl palmitoleate [endoplasmic reticulum membrane] <=> episteryl palmitoleate [lipid particle]

1303. episteryl ester hydrolase (16:1), lipid particle, EC 3.1.1.13
   H2O + episteryl palmitoleate => H+ + palmitoleate + episterol  (lipid particle)
   Genes: YEH1 [YLL012W]

1304. episteryl oleate transport, ER membrane-lipid particle
   episteryl oleate [endoplasmic reticulum membrane] <=> episteryl oleate [lipid particle]

1305. episteryl ester hydrolase (18:1), lipid particle, EC 3.1.1.13
   H2O + episteryl oleate => H+ + oleate + episterol  (lipid particle)
   Genes: YEH1 [YLL012W]

1306. fecosteryl palmitoleate transport, ER membrane-lipid particle
   fecosteryl palmitoleate [endoplasmic reticulum membrane] <=> fecosteryl palmitoleate [lipid particle]

1307. fecosteryl ester hydrolase (16:1), lipid particle, EC 3.1.1.13
   H2O + fecosteryl palmitoleate => fecosterol + H+ + palmitoleate  (lipid particle)
   Genes: YEH1 [YLL012W]

1308. fecosteryl oleate transport, ER membrane-lipid particle
   fecosteryl oleate [endoplasmic reticulum membrane] <=> fecosteryl oleate [lipid particle]

1309. fecosteryl ester hydrolase (18:1), lipid particle, EC 3.1.1.13
   H2O + fecosteryl oleate => fecosterol + H+ + oleate  (lipid particle)
   Genes: YEH1 [YLL012W]

1310. lanosteryl palmitoleate transport, ER membrane-lipid particle
   lanosteryl palmitoleate [endoplasmic reticulum membrane] <=> lanosteryl palmitoleate [lipid particle]

1311. lanosteryl ester hydrolase (16:1), lipid particle, EC 3.1.1.13
   H2O + lanosteryl palmitoleate => H+ + palmitoleate + lanosterol  (lipid particle)
   Genes: YEH1 [YLL012W]

1312. lanosteryl oleate transport, ER membrane-lipid particle
   lanosteryl oleate [endoplasmic reticulum membrane] <=> lanosteryl oleate [lipid particle]

1313. lanosteryl ester hydrolase (18:1), lipid particle, EC 3.1.1.13
   H2O + lanosteryl oleate => H+ + oleate + lanosterol  (lipid particle)
   Genes: YEH1 [YLL012W]

1314. zymosteryl palmitoleate transport, ER membrane-lipid particle
   zymosteryl palmitoleate [endoplasmic reticulum membrane] <=> zymosteryl palmitoleate [lipid particle]

1315. zymosteryl ester hydrolase (16:1), lipid particle, EC 3.1.1.13
   H2O + zymosteryl palmitoleate => H+ + zymosterol + palmitoleate  (lipid particle)
   Genes: YEH1 [YLL012W]

1316. zymosteryl oleate transport, ER membrane-lipid particle
   zymosteryl oleate [endoplasmic reticulum membrane] <=> zymosteryl oleate [lipid particle]

1317. zymosteryl ester hydrolase (18:1), lipid particle, EC 3.1.1.13
   H2O + zymosteryl oleate => H+ + zymosterol + oleate  (lipid particle)
   Genes: YEH1 [YLL012W]

1318. phosphatidylcholine (1-16:0, 2-16:1) transport, ER membrane-lipid particle
   phosphatidylcholine (1-16:0, 2-16:1) [endoplasmic reticulum membrane] <=> phosphatidylcholine (1-16:0, 2-16:1) [lipid particle]

1319. phosphatidylcholine (1-16:1, 2-16:1) transport, ER membrane-lipid particle
   phosphatidylcholine (1-16:1, 2-16:1) [endoplasmic reticulum membrane] <=> phosphatidylcholine (1-16:1, 2-16:1) [lipid particle]

1320. phosphatidylcholine (1-18:0, 2-16:1) transport, ER membrane-lipid particle
   phosphatidylcholine (1-18:0, 2-16:1) [endoplasmic reticulum membrane] <=> phosphatidylcholine (1-18:0, 2-16:1) [lipid particle]

1321. phosphatidylcholine (1-18:1, 2-16:1) transport, ER membrane-lipid particle
   phosphatidylcholine (1-18:1, 2-16:1) [endoplasmic reticulum membrane] <=> phosphatidylcholine (1-18:1, 2-16:1) [lipid particle]

1322. phosphatidylcholine (1-16:0, 2-18:1) transport, ER membrane-lipid particle
   phosphatidylcholine (1-16:0, 2-18:1) [endoplasmic reticulum membrane] <=> phosphatidylcholine (1-16:0, 2-18:1) [lipid particle]

1323. phosphatidylcholine (1-16:1, 2-18:1) transport, ER membrane-lipid particle
   phosphatidylcholine (1-16:1, 2-18:1) [endoplasmic reticulum membrane] <=> phosphatidylcholine (1-16:1, 2-18:1) [lipid particle]

1324. phosphatidylcholine (1-18:0, 2-18:1) transport, ER membrane-lipid particle
   phosphatidylcholine (1-18:0, 2-18:1) [endoplasmic reticulum membrane] <=> phosphatidylcholine (1-18:0, 2-18:1) [lipid particle]

1325. phosphatidylcholine (1-18:1, 2-18:1) transport, ER membrane-lipid particle
   phosphatidylcholine (1-18:1, 2-18:1) [endoplasmic reticulum membrane] <=> phosphatidylcholine (1-18:1, 2-18:1) [lipid particle]

1326. 1-acylglycerophosphocholine (16:0) transport, ER membrane-lipid particle
   1-acylglycerophosphocholine (16:0) [endoplasmic reticulum membrane] <=> 1-acylglycerophosphocholine (16:0) [lipid particle]

1327. 1-acylglycerophosphocholine (16:1) transport, ER membrane-lipid particle
   1-acylglycerophosphocholine (16:1) [endoplasmic reticulum membrane] <=> 1-acylglycerophosphocholine (16:1) [lipid particle]

1328. 1-acylglycerophosphocholine (18:0) transport, ER membrane-lipid particle
   1-acylglycerophosphocholine (18:0) [endoplasmic reticulum membrane] <=> 1-acylglycerophosphocholine (18:0) [lipid particle]

1329. 1-acylglycerophosphocholine (18:1) transport, ER membrane-lipid particle
   1-acylglycerophosphocholine (18:1) [endoplasmic reticulum membrane] <=> 1-acylglycerophosphocholine (18:1) [lipid particle]

1330. 1-acylglycerophosphoethanolamine (16:0) transport, ER membrane-lipid particle
   1-acylglycerophosphoethanolamine (16:0) [endoplasmic reticulum membrane] <=> 1-acylglycerophosphoethanolamine (16:0) [lipid particle]

1331. 1-acylglycerophosphoethanolamine (16:1) transport, ER membrane-lipid particle
   1-acylglycerophosphoethanolamine (16:1) [endoplasmic reticulum membrane] <=> 1-acylglycerophosphoethanolamine (16:1) [lipid particle]

1332. 1-acylglycerophosphoethanolamine (18:0) transport, ER membrane-lipid particle
   1-acylglycerophosphoethanolamine (18:0) [endoplasmic reticulum membrane] <=> 1-acylglycerophosphoethanolamine (18:0) [lipid particle]

1333. 1-acylglycerophosphoethanolamine (18:1) transport, ER membrane-lipid particle
   1-acylglycerophosphoethanolamine (18:1) [endoplasmic reticulum membrane] <=> 1-acylglycerophosphoethanolamine (18:1) [lipid particle]

1334. phosphatidate (1-16:0, 2-18:1) transport, lipid particle-ER membrane
   phosphatidate (1-16:0, 2-18:1) [lipid particle] <=> phosphatidate (1-16:0, 2-18:1) [endoplasmic reticulum membrane]

1335. phosphatidate (1-16:0, 2-18:1) transport, ER membrane-mitochondrial membrane
   phosphatidate (1-16:0, 2-18:1) [endoplasmic reticulum membrane] <=> phosphatidate (1-16:0, 2-18:1) [mitochondrial membrane]

1336. phosphatidate (1-16:0, 2-18:1) transport, ER membrane-Golgi membrane
   phosphatidate (1-16:0, 2-18:1) [endoplasmic reticulum membrane] <=> phosphatidate (1-16:0, 2-18:1) [Golgi membrane]

1337. PA phosphatase (1-16:0, 2-18:1), Golgi membrane, EC 3.1.3.-, 3.1.3.4
   H2O + phosphatidate (1-16:0, 2-18:1) => phosphate + diglyceride (1-16:0, 2-18:1)  (Golgi membrane)
   Genes: LPP1 [YDR503C]

1338. PA kinase (1-16:0, 2-18:1), Golgi membrane
   phosphatidate (1-16:0, 2-18:1) + ATP <=> ADP + 1,2-diacylglycerol 3-diphosphate (1-16:0, 2-18:1)  (Golgi membrane)

1339. DGPP phosphatase (1-16:0, 2-18:1), Golgi membrane, EC 3.1.3.-, 3.1.3.4
   H2O + 1,2-diacylglycerol 3-diphosphate (1-16:0, 2-18:1) => phosphate + phosphatidate (1-16:0, 2-18:1) + H+  (Golgi membrane)
   Genes: LPP1 [YDR503C]

1340. phosphatidate (1-16:0, 2-18:1) transport, ER membrane-vacuolar membrane
   phosphatidate (1-16:0, 2-18:1) [endoplasmic reticulum membrane] <=> phosphatidate (1-16:0, 2-18:1) [vacuolar membrane]

1341. PA kinase (1-16:0, 2-18:1), vacuolar membrane
   phosphatidate (1-16:0, 2-18:1) + ATP <=> ADP + 1,2-diacylglycerol 3-diphosphate (1-16:0, 2-18:1)  (vacuolar membrane)

1342. phosphatidate (1-16:0, 2-18:1) transport, cell envelope-ER membrane
   phosphatidate (1-16:0, 2-18:1) [cell envelope] <=> phosphatidate (1-16:0, 2-18:1) [endoplasmic reticulum membrane]

1343. phosphatidate (1-16:0, 2-18:1) [endoplasmic reticulum membrane] SLIME rxn
   phosphatidate (1-16:0, 2-18:1) [endoplasmic reticulum membrane] => 0.67494 phosphatidate backbone [endoplasmic reticulum membrane] + 0.256429 C16:0 chain [cytoplasm] + 0.282467 C18:1 chain [cytoplasm]
   Note: NOTES: pseudo-reaction part of the SLIMEr formalism (PR #112); units in mg/gDWh

1344. phosphatidate transport
   phosphatidate backbone [endoplasmic reticulum membrane] => phosphatidate backbone [cytoplasm]
   Note: NOTES: pseudo-reaction part of the SLIMEr formalism (PR #112); units in mg/gDWh

1345. phosphatidate (1-16:1, 2-18:1) transport, lipid particle-ER membrane
   phosphatidate (1-16:1, 2-18:1) [lipid particle] <=> phosphatidate (1-16:1, 2-18:1) [endoplasmic reticulum membrane]

1346. phosphatidate (1-16:1, 2-18:1) transport, ER membrane-mitochondrial membrane
   phosphatidate (1-16:1, 2-18:1) [endoplasmic reticulum membrane] <=> phosphatidate (1-16:1, 2-18:1) [mitochondrial membrane]

1347. phosphatidate (1-16:1, 2-18:1) transport, ER membrane-Golgi membrane
   phosphatidate (1-16:1, 2-18:1) [endoplasmic reticulum membrane] <=> phosphatidate (1-16:1, 2-18:1) [Golgi membrane]

1348. PA phosphatase (1-16:1, 2-18:1), Golgi membrane, EC 3.1.3.-, 3.1.3.4
   H2O + phosphatidate (1-16:1, 2-18:1) => phosphate + diglyceride (1-16:1, 2-18:1)  (Golgi membrane)
   Genes: LPP1 [YDR503C]

1349. PA kinase (1-16:1, 2-18:1), Golgi membrane
   phosphatidate (1-16:1, 2-18:1) + ATP <=> ADP + 1,2-diacylglycerol 3-diphosphate (1-16:1, 2-18:1)  (Golgi membrane)

1350. DGPP phosphatase (1-16:1, 2-18:1), Golgi membrane, EC 3.1.3.-, 3.1.3.4
   H2O + 1,2-diacylglycerol 3-diphosphate (1-16:1, 2-18:1) => phosphate + phosphatidate (1-16:1, 2-18:1) + H+  (Golgi membrane)
   Genes: LPP1 [YDR503C]

1351. phosphatidate (1-16:1, 2-18:1) transport, ER membrane-vacuolar membrane
   phosphatidate (1-16:1, 2-18:1) [endoplasmic reticulum membrane] <=> phosphatidate (1-16:1, 2-18:1) [vacuolar membrane]

1352. PA kinase (1-16:1, 2-18:1), vacuolar membrane
   phosphatidate (1-16:1, 2-18:1) + ATP <=> ADP + 1,2-diacylglycerol 3-diphosphate (1-16:1, 2-18:1)  (vacuolar membrane)

1353. phosphatidate (1-16:1, 2-18:1) transport, cell envelope-ER membrane
   phosphatidate (1-16:1, 2-18:1) [cell envelope] <=> phosphatidate (1-16:1, 2-18:1) [endoplasmic reticulum membrane]

1354. phosphatidate (1-16:1, 2-18:1) [endoplasmic reticulum membrane] SLIME rxn
   phosphatidate (1-16:1, 2-18:1) [endoplasmic reticulum membrane] => 0.672924 phosphatidate backbone [endoplasmic reticulum membrane] + 0.254413 C16:1 chain [cytoplasm] + 0.282467 C18:1 chain [cytoplasm]
   Note: NOTES: pseudo-reaction part of the SLIMEr formalism (PR #112); units in mg/gDWh

1355. phosphatidate (1-18:0, 2-18:1) transport, lipid particle-ER membrane
   phosphatidate (1-18:0, 2-18:1) [lipid particle] <=> phosphatidate (1-18:0, 2-18:1) [endoplasmic reticulum membrane]

1356. phosphatidate (1-18:0, 2-18:1) transport, ER membrane-Golgi membrane
   phosphatidate (1-18:0, 2-18:1) [endoplasmic reticulum membrane] <=> phosphatidate (1-18:0, 2-18:1) [Golgi membrane]

1357. PA phosphatase (1-18:0, 2-18:1), Golgi membrane, EC 3.1.3.-, 3.1.3.4
   H2O + phosphatidate (1-18:0, 2-18:1) => phosphate + diglyceride (1-18:0, 2-18:1)  (Golgi membrane)
   Genes: LPP1 [YDR503C]

1358. PA kinase (1-18:0, 2-18:1), Golgi membrane
   phosphatidate (1-18:0, 2-18:1) + ATP <=> ADP + 1,2-diacylglycerol 3-diphosphate (1-18:0, 2-18:1)  (Golgi membrane)

1359. DGPP phosphatase (1-18:0, 2-18:1), Golgi membrane, EC 3.1.3.-, 3.1.3.4
   H2O + 1,2-diacylglycerol 3-diphosphate (1-18:0, 2-18:1) => phosphate + phosphatidate (1-18:0, 2-18:1) + H+  (Golgi membrane)
   Genes: LPP1 [YDR503C]

1360. phosphatidate (1-18:0, 2-18:1) transport, ER membrane-vacuolar membrane
   phosphatidate (1-18:0, 2-18:1) [endoplasmic reticulum membrane] <=> phosphatidate (1-18:0, 2-18:1) [vacuolar membrane]

1361. PA kinase (1-18:0, 2-18:1), vacuolar membrane
   phosphatidate (1-18:0, 2-18:1) + ATP <=> ADP + 1,2-diacylglycerol 3-diphosphate (1-18:0, 2-18:1)  (vacuolar membrane)

1362. phosphatidate (1-18:0, 2-18:1) transport, cell envelope-ER membrane
   phosphatidate (1-18:0, 2-18:1) [cell envelope] <=> phosphatidate (1-18:0, 2-18:1) [endoplasmic reticulum membrane]

1363. phosphatidate (1-18:0, 2-18:1) [endoplasmic reticulum membrane] SLIME rxn
   phosphatidate (1-18:0, 2-18:1) [endoplasmic reticulum membrane] => 0.702993 phosphatidate backbone [endoplasmic reticulum membrane] + 0.284483 C18:0 chain [cytoplasm] + 0.282467 C18:1 chain [cytoplasm]
   Note: NOTES: pseudo-reaction part of the SLIMEr formalism (PR #112); units in mg/gDWh

1364. phosphatidate (1-18:1, 2-18:1) transport, lipid particle-ER membrane
   phosphatidate (1-18:1, 2-18:1) [lipid particle] <=> phosphatidate (1-18:1, 2-18:1) [endoplasmic reticulum membrane]

1365. phosphatidate (1-18:1, 2-18:1) transport, ER membrane-Golgi membrane
   phosphatidate (1-18:1, 2-18:1) [endoplasmic reticulum membrane] <=> phosphatidate (1-18:1, 2-18:1) [Golgi membrane]

1366. PA phosphatase (1-18:1, 2-18:1), Golgi membrane, EC 3.1.3.-, 3.1.3.4
   H2O + phosphatidate (1-18:1, 2-18:1) => phosphate + diglyceride (1-18:1, 2-18:1)  (Golgi membrane)
   Genes: LPP1 [YDR503C]

1367. PA kinase (1-18:1, 2-18:1), Golgi membrane
   phosphatidate (1-18:1, 2-18:1) + ATP <=> ADP + 1,2-diacylglycerol 3-diphosphate (1-18:1, 2-18:1)  (Golgi membrane)

1368. DGPP phosphatase (1-18:1, 2-18:1), Golgi membrane, EC 3.1.3.-, 3.1.3.4
   H2O + 1,2-diacylglycerol 3-diphosphate (1-18:1, 2-18:1) => phosphate + phosphatidate (1-18:1, 2-18:1) + H+  (Golgi membrane)
   Genes: LPP1 [YDR503C]

1369. phosphatidate (1-18:1, 2-18:1) transport, ER membrane-vacuolar membrane
   phosphatidate (1-18:1, 2-18:1) [endoplasmic reticulum membrane] <=> phosphatidate (1-18:1, 2-18:1) [vacuolar membrane]

1370. PA kinase (1-18:1, 2-18:1), vacuolar membrane
   phosphatidate (1-18:1, 2-18:1) + ATP <=> ADP + 1,2-diacylglycerol 3-diphosphate (1-18:1, 2-18:1)  (vacuolar membrane)

1371. phosphatidate (1-18:1, 2-18:1) transport, cell envelope-ER membrane
   phosphatidate (1-18:1, 2-18:1) [cell envelope] <=> phosphatidate (1-18:1, 2-18:1) [endoplasmic reticulum membrane]

1372. phosphatidate (1-18:1, 2-18:1) [endoplasmic reticulum membrane] SLIME rxn
   phosphatidate (1-18:1, 2-18:1) [endoplasmic reticulum membrane] => 0.700978 phosphatidate backbone [endoplasmic reticulum membrane] + 0.564934 C18:1 chain [cytoplasm]
   Note: NOTES: pseudo-reaction part of the SLIMEr formalism (PR #112); units in mg/gDWh

1373. phosphatidyl-L-serine (1-16:0, 2-16:1) transport, ER membrane-mitochondrial membrane
   phosphatidyl-L-serine (1-16:0, 2-16:1) [endoplasmic reticulum membrane] <=> phosphatidyl-L-serine (1-16:0, 2-16:1) [mitochondrial membrane]

1374. phosphatidyl-L-serine (1-16:1, 2-16:1) transport, ER membrane-mitochondrial membrane
   phosphatidyl-L-serine (1-16:1, 2-16:1) [endoplasmic reticulum membrane] <=> phosphatidyl-L-serine (1-16:1, 2-16:1) [mitochondrial membrane]

1375. phosphatidyl-L-serine (1-18:0, 2-16:1) transport, ER membrane-mitochondrial membrane
   phosphatidyl-L-serine (1-18:0, 2-16:1) [endoplasmic reticulum membrane] <=> phosphatidyl-L-serine (1-18:0, 2-16:1) [mitochondrial membrane]

1376. phosphatidyl-L-serine (1-18:1, 2-16:1) transport, ER membrane-mitochondrial membrane
   phosphatidyl-L-serine (1-18:1, 2-16:1) [endoplasmic reticulum membrane] <=> phosphatidyl-L-serine (1-18:1, 2-16:1) [mitochondrial membrane]

1377. phosphatidyl-L-serine (1-16:0, 2-18:1) transport, ER membrane-mitochondrial membrane
   phosphatidyl-L-serine (1-16:0, 2-18:1) [endoplasmic reticulum membrane] <=> phosphatidyl-L-serine (1-16:0, 2-18:1) [mitochondrial membrane]

1378. phosphatidyl-L-serine (1-16:1, 2-18:1) transport, ER membrane-mitochondrial membrane
   phosphatidyl-L-serine (1-16:1, 2-18:1) [endoplasmic reticulum membrane] <=> phosphatidyl-L-serine (1-16:1, 2-18:1) [mitochondrial membrane]

1379. phosphatidyl-L-serine (1-18:0, 2-18:1) transport, ER membrane-mitochondrial membrane
   phosphatidyl-L-serine (1-18:0, 2-18:1) [endoplasmic reticulum membrane] <=> phosphatidyl-L-serine (1-18:0, 2-18:1) [mitochondrial membrane]

1380. phosphatidyl-L-serine (1-18:1, 2-18:1) transport, ER membrane-mitochondrial membrane
   phosphatidyl-L-serine (1-18:1, 2-18:1) [endoplasmic reticulum membrane] <=> phosphatidyl-L-serine (1-18:1, 2-18:1) [mitochondrial membrane]

1381. phosphatidylethanolamine (1-16:0, 2-16:1) transport, mitochondrial membrane-ER membrane
   phosphatidylethanolamine (1-16:0, 2-16:1) [mitochondrial membrane] <=> phosphatidylethanolamine (1-16:0, 2-16:1) [endoplasmic reticulum membrane]

1382. phosphatidylethanolamine (1-16:0, 2-16:1) [endoplasmic reticulum membrane] SLIME rxn
   phosphatidylethanolamine (1-16:0, 2-16:1) [endoplasmic reticulum membrane] => 0.689954 phosphatidylethanolamine backbone [endoplasmic reticulum membrane] + 0.256429 C16:0 chain [cytoplasm] + 0.254413 C16:1 chain [cytoplasm]
   Note: NOTES: pseudo-reaction part of the SLIMEr formalism (PR #112); units in mg/gDWh

1383. phosphatidylethanolamine transport, ER membrane-cytoplasm
   phosphatidylethanolamine backbone [endoplasmic reticulum membrane] <=> phosphatidylethanolamine backbone [cytoplasm]
   Note: NOTES: pseudo-reaction part of the SLIMEr formalism (PR #112); units in mg/gDWh

1384. phosphatidylethanolamine (1-16:0, 2-16:1) transport, ER membrane-lipid particle
   phosphatidylethanolamine (1-16:0, 2-16:1) [endoplasmic reticulum membrane] <=> phosphatidylethanolamine (1-16:0, 2-16:1) [lipid particle]

1385. phosphatidylethanolamine (1-16:0, 2-16:1) transport, Golgi membrane-ER membrane
   phosphatidylethanolamine (1-16:0, 2-16:1) [Golgi membrane] <=> phosphatidylethanolamine (1-16:0, 2-16:1) [endoplasmic reticulum membrane]
   Genes: DRS2 [YAL026C]

1386. phosphatidylethanolamine (1-16:0, 2-16:1) transport, vacuolar membrane-ER membrane
   phosphatidylethanolamine (1-16:0, 2-16:1) [vacuolar membrane] <=> phosphatidylethanolamine (1-16:0, 2-16:1) [endoplasmic reticulum membrane]

1387. phosphatidylethanolamine (1-16:0, 2-16:1) transport, ER membrane-cell envelope
   phosphatidylethanolamine (1-16:0, 2-16:1) [endoplasmic reticulum membrane] <=> phosphatidylethanolamine (1-16:0, 2-16:1) [cell envelope]
   Genes: DRS2 [YAL026C]

1388. phosphatidylethanolamine (1-16:1, 2-16:1) transport, mitochondrial membrane-ER membrane
   phosphatidylethanolamine (1-16:1, 2-16:1) [mitochondrial membrane] <=> phosphatidylethanolamine (1-16:1, 2-16:1) [endoplasmic reticulum membrane]

1389. phosphatidylethanolamine (1-16:1, 2-16:1) [endoplasmic reticulum membrane] SLIME rxn
   phosphatidylethanolamine (1-16:1, 2-16:1) [endoplasmic reticulum membrane] => 0.687939 phosphatidylethanolamine backbone [endoplasmic reticulum membrane] + 0.508826 C16:1 chain [cytoplasm]
   Note: NOTES: pseudo-reaction part of the SLIMEr formalism (PR #112); units in mg/gDWh

1390. phosphatidylethanolamine (1-16:1, 2-16:1) transport, ER membrane-lipid particle
   phosphatidylethanolamine (1-16:1, 2-16:1) [endoplasmic reticulum membrane] <=> phosphatidylethanolamine (1-16:1, 2-16:1) [lipid particle]

1391. phosphatidylethanolamine (1-16:1, 2-16:1) transport, Golgi membrane-ER membrane
   phosphatidylethanolamine (1-16:1, 2-16:1) [Golgi membrane] <=> phosphatidylethanolamine (1-16:1, 2-16:1) [endoplasmic reticulum membrane]
   Genes: DRS2 [YAL026C]

1392. phosphatidylethanolamine (1-16:1, 2-16:1) transport, vacuolar membrane-ER membrane
   phosphatidylethanolamine (1-16:1, 2-16:1) [vacuolar membrane] <=> phosphatidylethanolamine (1-16:1, 2-16:1) [endoplasmic reticulum membrane]

1393. phosphatidylethanolamine (1-16:1, 2-16:1) transport, ER membrane-cell envelope
   phosphatidylethanolamine (1-16:1, 2-16:1) [endoplasmic reticulum membrane] <=> phosphatidylethanolamine (1-16:1, 2-16:1) [cell envelope]
   Genes: DRS2 [YAL026C]

1394. phosphatidylethanolamine (1-18:0, 2-16:1) transport, mitochondrial membrane-ER membrane
   phosphatidylethanolamine (1-18:0, 2-16:1) [mitochondrial membrane] <=> phosphatidylethanolamine (1-18:0, 2-16:1) [endoplasmic reticulum membrane]

1395. phosphatidylethanolamine (1-18:0, 2-16:1) [endoplasmic reticulum membrane] SLIME rxn
   phosphatidylethanolamine (1-18:0, 2-16:1) [endoplasmic reticulum membrane] => 0.718008 phosphatidylethanolamine backbone [endoplasmic reticulum membrane] + 0.254413 C16:1 chain [cytoplasm] + 0.284483 C18:0 chain [cytoplasm]
   Note: NOTES: pseudo-reaction part of the SLIMEr formalism (PR #112); units in mg/gDWh

1396. phosphatidylethanolamine (1-18:0, 2-16:1) transport, ER membrane-lipid particle
   phosphatidylethanolamine (1-18:0, 2-16:1) [endoplasmic reticulum membrane] <=> phosphatidylethanolamine (1-18:0, 2-16:1) [lipid particle]

1397. phosphatidylethanolamine (1-18:0, 2-16:1) transport, Golgi membrane-ER membrane
   phosphatidylethanolamine (1-18:0, 2-16:1) [Golgi membrane] <=> phosphatidylethanolamine (1-18:0, 2-16:1) [endoplasmic reticulum membrane]
   Genes: DRS2 [YAL026C]

1398. phosphatidylethanolamine (1-18:0, 2-16:1) transport, vacuolar membrane-ER membrane
   phosphatidylethanolamine (1-18:0, 2-16:1) [vacuolar membrane] <=> phosphatidylethanolamine (1-18:0, 2-16:1) [endoplasmic reticulum membrane]

1399. phosphatidylethanolamine (1-18:0, 2-16:1) transport, ER membrane-cell envelope
   phosphatidylethanolamine (1-18:0, 2-16:1) [endoplasmic reticulum membrane] <=> phosphatidylethanolamine (1-18:0, 2-16:1) [cell envelope]
   Genes: DRS2 [YAL026C]

1400. phosphatidylethanolamine (1-18:1, 2-16:1) transport, mitochondrial membrane-ER membrane
   phosphatidylethanolamine (1-18:1, 2-16:1) [mitochondrial membrane] <=> phosphatidylethanolamine (1-18:1, 2-16:1) [endoplasmic reticulum membrane]

1401. phosphatidylethanolamine (1-18:1, 2-16:1) [endoplasmic reticulum membrane] SLIME rxn
   phosphatidylethanolamine (1-18:1, 2-16:1) [endoplasmic reticulum membrane] => 0.715992 phosphatidylethanolamine backbone [endoplasmic reticulum membrane] + 0.254413 C16:1 chain [cytoplasm] + 0.282467 C18:1 chain [cytoplasm]
   Note: NOTES: pseudo-reaction part of the SLIMEr formalism (PR #112); units in mg/gDWh

1402. phosphatidylethanolamine (1-18:1, 2-16:1) transport, ER membrane-lipid particle
   phosphatidylethanolamine (1-18:1, 2-16:1) [endoplasmic reticulum membrane] <=> phosphatidylethanolamine (1-18:1, 2-16:1) [lipid particle]

1403. phosphatidylethanolamine (1-18:1, 2-16:1) transport, Golgi membrane-ER membrane
   phosphatidylethanolamine (1-18:1, 2-16:1) [Golgi membrane] <=> phosphatidylethanolamine (1-18:1, 2-16:1) [endoplasmic reticulum membrane]
   Genes: DRS2 [YAL026C]

1404. phosphatidylethanolamine (1-18:1, 2-16:1) transport, vacuolar membrane-ER membrane
   phosphatidylethanolamine (1-18:1, 2-16:1) [vacuolar membrane] <=> phosphatidylethanolamine (1-18:1, 2-16:1) [endoplasmic reticulum membrane]

1405. phosphatidylethanolamine (1-18:1, 2-16:1) transport, ER membrane-cell envelope
   phosphatidylethanolamine (1-18:1, 2-16:1) [endoplasmic reticulum membrane] <=> phosphatidylethanolamine (1-18:1, 2-16:1) [cell envelope]
   Genes: DRS2 [YAL026C]

1406. phosphatidylethanolamine (1-16:0, 2-18:1) transport, mitochondrial membrane-ER membrane
   phosphatidylethanolamine (1-16:0, 2-18:1) [mitochondrial membrane] <=> phosphatidylethanolamine (1-16:0, 2-18:1) [endoplasmic reticulum membrane]

1407. phosphatidylethanolamine (1-16:0, 2-18:1) [endoplasmic reticulum membrane] SLIME rxn
   phosphatidylethanolamine (1-16:0, 2-18:1) [endoplasmic reticulum membrane] => 0.718008 phosphatidylethanolamine backbone [endoplasmic reticulum membrane] + 0.256429 C16:0 chain [cytoplasm] + 0.282467 C18:1 chain [cytoplasm]
   Note: NOTES: pseudo-reaction part of the SLIMEr formalism (PR #112); units in mg/gDWh

1408. phosphatidylethanolamine (1-16:0, 2-18:1) transport, ER membrane-lipid particle
   phosphatidylethanolamine (1-16:0, 2-18:1) [endoplasmic reticulum membrane] <=> phosphatidylethanolamine (1-16:0, 2-18:1) [lipid particle]

1409. phosphatidylethanolamine (1-16:0, 2-18:1) transport, Golgi membrane-ER membrane
   phosphatidylethanolamine (1-16:0, 2-18:1) [Golgi membrane] <=> phosphatidylethanolamine (1-16:0, 2-18:1) [endoplasmic reticulum membrane]
   Genes: DRS2 [YAL026C]

1410. phosphatidylethanolamine (1-16:0, 2-18:1) transport, vacuolar membrane-ER membrane
   phosphatidylethanolamine (1-16:0, 2-18:1) [vacuolar membrane] <=> phosphatidylethanolamine (1-16:0, 2-18:1) [endoplasmic reticulum membrane]

1411. phosphatidylethanolamine (1-16:0, 2-18:1) transport, ER membrane-cell envelope
   phosphatidylethanolamine (1-16:0, 2-18:1) [endoplasmic reticulum membrane] <=> phosphatidylethanolamine (1-16:0, 2-18:1) [cell envelope]
   Genes: DRS2 [YAL026C]

1412. phosphatidylethanolamine (1-16:1, 2-18:1) transport, mitochondrial membrane-ER membrane
   phosphatidylethanolamine (1-16:1, 2-18:1) [mitochondrial membrane] <=> phosphatidylethanolamine (1-16:1, 2-18:1) [endoplasmic reticulum membrane]

1413. phosphatidylethanolamine (1-16:1, 2-18:1) [endoplasmic reticulum membrane] SLIME rxn
   phosphatidylethanolamine (1-16:1, 2-18:1) [endoplasmic reticulum membrane] => 0.715992 phosphatidylethanolamine backbone [endoplasmic reticulum membrane] + 0.254413 C16:1 chain [cytoplasm] + 0.282467 C18:1 chain [cytoplasm]
   Note: NOTES: pseudo-reaction part of the SLIMEr formalism (PR #112); units in mg/gDWh

1414. phosphatidylethanolamine (1-16:1, 2-18:1) transport, ER membrane-lipid particle
   phosphatidylethanolamine (1-16:1, 2-18:1) [endoplasmic reticulum membrane] <=> phosphatidylethanolamine (1-16:1, 2-18:1) [lipid particle]

1415. phosphatidylethanolamine (1-16:1, 2-18:1) transport, Golgi membrane-ER membrane
   phosphatidylethanolamine (1-16:1, 2-18:1) [Golgi membrane] <=> phosphatidylethanolamine (1-16:1, 2-18:1) [endoplasmic reticulum membrane]
   Genes: DRS2 [YAL026C]

1416. phosphatidylethanolamine (1-16:1, 2-18:1) transport, vacuolar membrane-ER membrane
   phosphatidylethanolamine (1-16:1, 2-18:1) [vacuolar membrane] <=> phosphatidylethanolamine (1-16:1, 2-18:1) [endoplasmic reticulum membrane]

1417. phosphatidylethanolamine (1-16:1, 2-18:1) transport, ER membrane-cell envelope
   phosphatidylethanolamine (1-16:1, 2-18:1) [endoplasmic reticulum membrane] <=> phosphatidylethanolamine (1-16:1, 2-18:1) [cell envelope]
   Genes: DRS2 [YAL026C]

1418. phosphatidylethanolamine (1-18:0, 2-18:1) transport, mitochondrial membrane-ER membrane
   phosphatidylethanolamine (1-18:0, 2-18:1) [mitochondrial membrane] <=> phosphatidylethanolamine (1-18:0, 2-18:1) [endoplasmic reticulum membrane]

1419. phosphatidylethanolamine (1-18:0, 2-18:1) [endoplasmic reticulum membrane] SLIME rxn
   phosphatidylethanolamine (1-18:0, 2-18:1) [endoplasmic reticulum membrane] => 0.746062 phosphatidylethanolamine backbone [endoplasmic reticulum membrane] + 0.284483 C18:0 chain [cytoplasm] + 0.282467 C18:1 chain [cytoplasm]
   Note: NOTES: pseudo-reaction part of the SLIMEr formalism (PR #112); units in mg/gDWh

1420. phosphatidylethanolamine (1-18:0, 2-18:1) transport, ER membrane-lipid particle
   phosphatidylethanolamine (1-18:0, 2-18:1) [endoplasmic reticulum membrane] <=> phosphatidylethanolamine (1-18:0, 2-18:1) [lipid particle]

1421. phosphatidylethanolamine (1-18:0, 2-18:1) transport, Golgi membrane-ER membrane
   phosphatidylethanolamine (1-18:0, 2-18:1) [Golgi membrane] <=> phosphatidylethanolamine (1-18:0, 2-18:1) [endoplasmic reticulum membrane]
   Genes: DRS2 [YAL026C]

1422. phosphatidylethanolamine (1-18:0, 2-18:1) transport, vacuolar membrane-ER membrane
   phosphatidylethanolamine (1-18:0, 2-18:1) [vacuolar membrane] <=> phosphatidylethanolamine (1-18:0, 2-18:1) [endoplasmic reticulum membrane]

1423. phosphatidylethanolamine (1-18:0, 2-18:1) transport, ER membrane-cell envelope
   phosphatidylethanolamine (1-18:0, 2-18:1) [endoplasmic reticulum membrane] <=> phosphatidylethanolamine (1-18:0, 2-18:1) [cell envelope]
   Genes: DRS2 [YAL026C]

1424. phosphatidylethanolamine (1-18:1, 2-18:1) transport, mitochondrial membrane-ER membrane
   phosphatidylethanolamine (1-18:1, 2-18:1) [mitochondrial membrane] <=> phosphatidylethanolamine (1-18:1, 2-18:1) [endoplasmic reticulum membrane]

1425. phosphatidylethanolamine (1-18:1, 2-18:1) [endoplasmic reticulum membrane] SLIME rxn
   phosphatidylethanolamine (1-18:1, 2-18:1) [endoplasmic reticulum membrane] => 0.744046 phosphatidylethanolamine backbone [endoplasmic reticulum membrane] + 0.564934 C18:1 chain [cytoplasm]
   Note: NOTES: pseudo-reaction part of the SLIMEr formalism (PR #112); units in mg/gDWh

1426. phosphatidylethanolamine (1-18:1, 2-18:1) transport, ER membrane-lipid particle
   phosphatidylethanolamine (1-18:1, 2-18:1) [endoplasmic reticulum membrane] <=> phosphatidylethanolamine (1-18:1, 2-18:1) [lipid particle]

1427. phosphatidylethanolamine (1-18:1, 2-18:1) transport, Golgi membrane-ER membrane
   phosphatidylethanolamine (1-18:1, 2-18:1) [Golgi membrane] <=> phosphatidylethanolamine (1-18:1, 2-18:1) [endoplasmic reticulum membrane]
   Genes: DRS2 [YAL026C]

1428. phosphatidylethanolamine (1-18:1, 2-18:1) transport, vacuolar membrane-ER membrane
   phosphatidylethanolamine (1-18:1, 2-18:1) [vacuolar membrane] <=> phosphatidylethanolamine (1-18:1, 2-18:1) [endoplasmic reticulum membrane]

1429. phosphatidylethanolamine (1-18:1, 2-18:1) transport, ER membrane-cell envelope
   phosphatidylethanolamine (1-18:1, 2-18:1) [endoplasmic reticulum membrane] <=> phosphatidylethanolamine (1-18:1, 2-18:1) [cell envelope]
   Genes: DRS2 [YAL026C]

1430. phosphatidyl-L-serine (1-16:0, 2-16:1) transport, ER membrane-Golgi membrane
   phosphatidyl-L-serine (1-16:0, 2-16:1) [endoplasmic reticulum membrane] <=> phosphatidyl-L-serine (1-16:0, 2-16:1) [Golgi membrane]
   Genes: NEO1 [YIL048W] or DNF3 [YMR162C]

1431. phosphatidyl-L-serine (1-16:1, 2-16:1) transport, ER membrane-Golgi membrane
   phosphatidyl-L-serine (1-16:1, 2-16:1) [endoplasmic reticulum membrane] <=> phosphatidyl-L-serine (1-16:1, 2-16:1) [Golgi membrane]
   Genes: NEO1 [YIL048W] or DNF3 [YMR162C]

1432. phosphatidyl-L-serine (1-18:0, 2-16:1) transport, ER membrane-Golgi membrane
   phosphatidyl-L-serine (1-18:0, 2-16:1) [endoplasmic reticulum membrane] <=> phosphatidyl-L-serine (1-18:0, 2-16:1) [Golgi membrane]
   Genes: NEO1 [YIL048W] or DNF3 [YMR162C]

1433. phosphatidyl-L-serine (1-18:1, 2-16:1) transport, ER membrane-Golgi membrane
   phosphatidyl-L-serine (1-18:1, 2-16:1) [endoplasmic reticulum membrane] <=> phosphatidyl-L-serine (1-18:1, 2-16:1) [Golgi membrane]
   Genes: NEO1 [YIL048W] or DNF3 [YMR162C]

1434. phosphatidyl-L-serine (1-16:0, 2-18:1) transport, ER membrane-Golgi membrane
   phosphatidyl-L-serine (1-16:0, 2-18:1) [endoplasmic reticulum membrane] <=> phosphatidyl-L-serine (1-16:0, 2-18:1) [Golgi membrane]
   Genes: NEO1 [YIL048W] or DNF3 [YMR162C]

1435. phosphatidyl-L-serine (1-16:1, 2-18:1) transport, ER membrane-Golgi membrane
   phosphatidyl-L-serine (1-16:1, 2-18:1) [endoplasmic reticulum membrane] <=> phosphatidyl-L-serine (1-16:1, 2-18:1) [Golgi membrane]
   Genes: NEO1 [YIL048W] or DNF3 [YMR162C]

1436. phosphatidyl-L-serine (1-18:0, 2-18:1) transport, ER membrane-Golgi membrane
   phosphatidyl-L-serine (1-18:0, 2-18:1) [endoplasmic reticulum membrane] <=> phosphatidyl-L-serine (1-18:0, 2-18:1) [Golgi membrane]
   Genes: NEO1 [YIL048W] or DNF3 [YMR162C]

1437. phosphatidyl-L-serine (1-18:1, 2-18:1) transport, ER membrane-Golgi membrane
   phosphatidyl-L-serine (1-18:1, 2-18:1) [endoplasmic reticulum membrane] <=> phosphatidyl-L-serine (1-18:1, 2-18:1) [Golgi membrane]
   Genes: NEO1 [YIL048W] or DNF3 [YMR162C]

1438. phosphatidyl-L-serine (1-16:0, 2-16:1) transport, ER membrane-vacuolar membrane
   phosphatidyl-L-serine (1-16:0, 2-16:1) [endoplasmic reticulum membrane] <=> phosphatidyl-L-serine (1-16:0, 2-16:1) [vacuolar membrane]

1439. phosphatidyl-L-serine (1-16:1, 2-16:1) transport, ER membrane-vacuolar membrane
   phosphatidyl-L-serine (1-16:1, 2-16:1) [endoplasmic reticulum membrane] <=> phosphatidyl-L-serine (1-16:1, 2-16:1) [vacuolar membrane]

1440. phosphatidyl-L-serine (1-18:0, 2-16:1) transport, ER membrane-vacuolar membrane
   phosphatidyl-L-serine (1-18:0, 2-16:1) [endoplasmic reticulum membrane] <=> phosphatidyl-L-serine (1-18:0, 2-16:1) [vacuolar membrane]

1441. phosphatidyl-L-serine (1-18:1, 2-16:1) transport, ER membrane-vacuolar membrane
   phosphatidyl-L-serine (1-18:1, 2-16:1) [endoplasmic reticulum membrane] <=> phosphatidyl-L-serine (1-18:1, 2-16:1) [vacuolar membrane]

1442. phosphatidyl-L-serine (1-16:0, 2-18:1) transport, ER membrane-vacuolar membrane
   phosphatidyl-L-serine (1-16:0, 2-18:1) [endoplasmic reticulum membrane] <=> phosphatidyl-L-serine (1-16:0, 2-18:1) [vacuolar membrane]

1443. phosphatidyl-L-serine (1-16:1, 2-18:1) transport, ER membrane-vacuolar membrane
   phosphatidyl-L-serine (1-16:1, 2-18:1) [endoplasmic reticulum membrane] <=> phosphatidyl-L-serine (1-16:1, 2-18:1) [vacuolar membrane]

1444. phosphatidyl-L-serine (1-18:0, 2-18:1) transport, ER membrane-vacuolar membrane
   phosphatidyl-L-serine (1-18:0, 2-18:1) [endoplasmic reticulum membrane] <=> phosphatidyl-L-serine (1-18:0, 2-18:1) [vacuolar membrane]

1445. phosphatidyl-L-serine (1-18:1, 2-18:1) transport, ER membrane-vacuolar membrane
   phosphatidyl-L-serine (1-18:1, 2-18:1) [endoplasmic reticulum membrane] <=> phosphatidyl-L-serine (1-18:1, 2-18:1) [vacuolar membrane]

1446. phosphatidylcholine (1-16:0, 2-16:1) transport, ER membrane-cell envelope
   phosphatidylcholine (1-16:0, 2-16:1) [endoplasmic reticulum membrane] <=> phosphatidylcholine (1-16:0, 2-16:1) [cell envelope]

1447. phosphatidylcholine (1-16:1, 2-16:1) transport, ER membrane-cell envelope
   phosphatidylcholine (1-16:1, 2-16:1) [endoplasmic reticulum membrane] <=> phosphatidylcholine (1-16:1, 2-16:1) [cell envelope]

1448. phosphatidylcholine (1-18:0, 2-16:1) transport, ER membrane-cell envelope
   phosphatidylcholine (1-18:0, 2-16:1) [endoplasmic reticulum membrane] <=> phosphatidylcholine (1-18:0, 2-16:1) [cell envelope]

1449. phosphatidylcholine (1-18:1, 2-16:1) transport, ER membrane-cell envelope
   phosphatidylcholine (1-18:1, 2-16:1) [endoplasmic reticulum membrane] <=> phosphatidylcholine (1-18:1, 2-16:1) [cell envelope]

1450. phosphatidylcholine (1-16:0, 2-18:1) transport, ER membrane-cell envelope
   phosphatidylcholine (1-16:0, 2-18:1) [endoplasmic reticulum membrane] <=> phosphatidylcholine (1-16:0, 2-18:1) [cell envelope]

1451. phosphatidylcholine (1-16:1, 2-18:1) transport, ER membrane-cell envelope
   phosphatidylcholine (1-16:1, 2-18:1) [endoplasmic reticulum membrane] <=> phosphatidylcholine (1-16:1, 2-18:1) [cell envelope]

1452. phosphatidylcholine (1-18:0, 2-18:1) transport, ER membrane-cell envelope
   phosphatidylcholine (1-18:0, 2-18:1) [endoplasmic reticulum membrane] <=> phosphatidylcholine (1-18:0, 2-18:1) [cell envelope]

1453. phosphatidylcholine (1-18:1, 2-18:1) transport, ER membrane-cell envelope
   phosphatidylcholine (1-18:1, 2-18:1) [endoplasmic reticulum membrane] <=> phosphatidylcholine (1-18:1, 2-18:1) [cell envelope]

1454. phosphatidyl-L-serine (1-16:0, 2-16:1) transport, ER membrane-cell envelope
   phosphatidyl-L-serine (1-16:0, 2-16:1) [endoplasmic reticulum membrane] <=> phosphatidyl-L-serine (1-16:0, 2-16:1) [cell envelope]
   Genes: NEO1 [YIL048W]

1455. phosphatidyl-L-serine (1-16:1, 2-16:1) transport, ER membrane-cell envelope
   phosphatidyl-L-serine (1-16:1, 2-16:1) [endoplasmic reticulum membrane] <=> phosphatidyl-L-serine (1-16:1, 2-16:1) [cell envelope]
   Genes: NEO1 [YIL048W]

1456. phosphatidyl-L-serine (1-18:0, 2-16:1) transport, ER membrane-cell envelope
   phosphatidyl-L-serine (1-18:0, 2-16:1) [endoplasmic reticulum membrane] <=> phosphatidyl-L-serine (1-18:0, 2-16:1) [cell envelope]
   Genes: NEO1 [YIL048W]

1457. phosphatidyl-L-serine (1-18:1, 2-16:1) transport, ER membrane-cell envelope
   phosphatidyl-L-serine (1-18:1, 2-16:1) [endoplasmic reticulum membrane] <=> phosphatidyl-L-serine (1-18:1, 2-16:1) [cell envelope]
   Genes: NEO1 [YIL048W]

1458. phosphatidyl-L-serine (1-16:0, 2-18:1) transport, ER membrane-cell envelope
   phosphatidyl-L-serine (1-16:0, 2-18:1) [endoplasmic reticulum membrane] <=> phosphatidyl-L-serine (1-16:0, 2-18:1) [cell envelope]
   Genes: NEO1 [YIL048W]

1459. phosphatidyl-L-serine (1-16:1, 2-18:1) transport, ER membrane-cell envelope
   phosphatidyl-L-serine (1-16:1, 2-18:1) [endoplasmic reticulum membrane] <=> phosphatidyl-L-serine (1-16:1, 2-18:1) [cell envelope]
   Genes: NEO1 [YIL048W]